Propanoate metabolism in an organism or community that the file does not name
Subsystem of matlab (LabFisUFV/lista-GEM), a genome-scale metabolic model of an organism or community that the file does not name. It holds 16 reactions and 30 genes.
The model file names no subsystems; reactions are grouped by the subsystem or pathway that their identifiers have in BiGG, VMH, KEGG or MetaCyc, so a group may be only a fragment of its pathway.

1. 4-aminobutyrate transaminase (r_0068), EC 2.6.1.19
   2-oxoglutarate + gamma-aminobutyrate => L-glutamate + succinic semialdehyde  (cytoplasm)
   Genes: ODQ74274.1
   Note: Included by getModelFromHomology

2. acetyl-CoA synthetase (r_0112), EC 6.2.1.1
   acetate + ATP + CoA => acetyl-CoA + AMP + diphosphate  (cytoplasm)
   Genes: ODQ74542.1
   Note: Included by getModelFromHomology

3. acetyl-CoA C-acetyltransferase (r_0103), EC 2.3.1.9
   2 acetyl-CoA => acetoacetyl-CoA + CoA  (cytoplasm)
   Genes: ODQ70042.1 or ODQ73140.1 or ODQ74452.1 or ODQ76795.1
   Note: Included by getModelFromHomology

4. acetyl-CoA carboxylase, reaction (r_0109), EC 6.3.4.14
   acetyl-CoA + ATP + bicarbonate => ADP + H+ + malonyl-CoA + phosphate  (cytoplasm)
   Genes: ODQ75673.1 and ODQ72018.1
   Note: Included by getModelFromHomology

5. acetyl-CoA synthetase (r_0113), EC 6.2.1.1
   acetate + ATP + CoA => acetyl-CoA + AMP + diphosphate  (mitochondrion)
   Genes: ODQ74542.1
   Note: Included by getModelFromHomology

6. acetyl-CoA C-acetyltransferase (r_0104), EC 2.3.1.9
   2 acetyl-CoA => acetoacetyl-CoA + CoA  (mitochondrion)
   Genes: ODQ70042.1 or ODQ73140.1 or ODQ74452.1 or ODQ76795.1
   Note: Included by getModelFromHomology

7. acetyl-Coa carboxylase (r_0108), EC 6.3.4.14, 6.4.1.2
   acetyl-CoA + ATP + bicarbonate => ADP + H+ + malonyl-CoA + phosphate  (mitochondrion)
   Genes: ODQ72018.1
   Note: Included by getModelFromHomology

8. acetyl-CoA synthetase nuclear (r_0114), EC 6.2.1.1
   acetate + ATP + CoA => acetyl-CoA + AMP + diphosphate  (nucleus)
   Genes: ODQ74542.1
   Note: Included by getModelFromHomology

9. aconitase (r_0117), EC 4.2.1.79
   2-methylcitrate <=> (2S,3R)-3-hydroxybutane-1,2,3-tricarboxylic acid  (mitochondrion)
   Genes: ODQ70140.1
   Note: Included by getModelFromHomology

10. itaconate-CoA ligase (ADP-forming) (r_0668), EC 6.2.1.5
   ATP + CoA + itaconate <=> ADP + itaconyl-CoA + phosphate  (mitochondrion)
   Genes: ODQ76583.1 and ODQ74215.1
   Note: Included by getModelFromHomology

11. L-lactaldehyde:NADP+ 1-oxidoreductase (r_0688), EC 1.1.1.-, 1.1.1.21, 1.1.1.265, 1.1.1.283
   H+ + methylglyoxal + NADPH => (S)-lactaldehyde + NADP(+)  (cytoplasm)
   Genes: ODQ69053.1 or ODQ70211.1 or ODQ70901.1 or ODQ71493.1 or ODQ71580.1 or ODQ73518.1 or ODQ74579.1 or ODQ75295.1 or ODQ76080.1 or ODQ69632.1 or ODQ76344.1 or ODQ68886.1 or ODQ70211.1 or ODQ70901.1 or ODQ71493.1 or ODQ73518.1 or ODQ75295.1 or ODQ76080.1
   Note: Included by getModelFromHomology

12. pyruvate dehydrogenase (r_0961), EC 1.2.4.1, 1.8.1.4, 2.3.1.12
   CoA + NAD + pyruvate => acetyl-CoA + CO2 + NADH  (mitochondrion)
   Genes: ODQ70549.1 and ODQ74985.1 and ODQ76554.1 and ODQ71639.1 and ODQ75009.1
   Note: Included by getModelFromHomology

13. glycine-cleavage complex (lipoamide) (r_0505), EC 1.2.4.2, 1.4.4.2, 1.8.1.4, 2.1.2.10, 2.3.1.61
   dihydrolipoamide + NAD => H+ + lipoamide + NADH  (mitochondrion)
   Genes: (ODQ72966.1 and ODQ76554.1 and ODQ74141.1) or (ODQ72966.1 and ODQ76554.1 and ODQ74141.1) or ODQ74141.1
   Note: Included by getModelFromHomology

14. oxoglutarate dehydrogenase (lipoamide) (r_0832), EC 1.2.4.2, 1.8.1.4, 2.3.1.61
   2-oxoglutarate + H+ + lipoamide => CO2 + S(8)-succinyldihydrolipoamide  (mitochondrion)
   Genes: ODQ72966.1 and ODQ76554.1 and ODQ74141.1
   Note: Included by getModelFromHomology

15. oxoglutarate dehydrogenase (dihydrolipoamide S-succinyltransferase) (r_0831), EC 1.2.4.2, 1.8.1.4, 2.3.1.61
   CoA + S(8)-succinyldihydrolipoamide => dihydrolipoamide + succinyl-CoA  (mitochondrion)
   Genes: ODQ72966.1 and ODQ76554.1 and ODQ74141.1
   Note: Included by getModelFromHomology

16. succinate-CoA ligase (ADP-forming) (r_1022), EC 6.2.1.5
   ADP + phosphate + succinyl-CoA => ATP + CoA + succinate  (mitochondrion)
   Genes: ODQ76583.1 and ODQ74215.1
   Note: Included by getModelFromHomology